A KEGG organism pathway
Organism: Cutibacterium acnes KCOM 1861 (= ChDC B594) (Prokaryotes > Bacteria > Actinomycetota > Cutibacterium)
The steps and any description are KEGG's general ones. This genome's genes are matched to them by orthology.

## Reaction sequence 1
1. D-Fructose 6-phosphate <=> D-Mannose 6-phosphate. D-Mannose 6-phosphate <=> D-Fructose 6-phosphate (R00772, EC 5.3.1.8). Catalysed by mannose-6-phosphate isomerase: RN83_00450, RN83_02745.
2. D-Mannose 6-phosphate <=> D-Mannose 1-phosphate (R01818, EC 5.4.2.8). Catalysed by phosphomannomutase: RN83_08940.
3. D-Mannose 1-phosphate => GDP-mannose. GTP + D-Mannose 1-phosphate <=> Diphosphate + GDP-mannose (R00885, EC 2.7.7.13). Catalysed by mannose-1-phosphate guanylyltransferase: RN83_08810.

## Further reactions
* D-Fructose 6-phosphate => D-Fructose 1,6-bisphosphate. ATP + D-Fructose 6-phosphate <=> ADP + D-Fructose 1,6-bisphosphate (R00756, EC 2.7.1.11). Catalysed by 6-phosphofructokinase 1: RN83_11635; 6-phosphofructokinase 2: RN83_01170; ATP-dependent phosphofructokinase / diphosphate-dependent phosphofructokinase: RN83_00880.
* D-Fructose 6-phosphate <=> D-Fructose 1,6-bisphosphate. Diphosphate + D-Fructose 6-phosphate <=> Orthophosphate + D-Fructose 1,6-bisphosphate (R00764, EC 2.7.1.90). Catalysed by diphosphate-dependent phosphofructokinase: RN83_05825; ATP-dependent phosphofructokinase / diphosphate-dependent phosphofructokinase: RN83_00880.
* D-Fructose 1,6-bisphosphate <=> D-Glyceraldehyde 3-phosphate. D-Fructose 1,6-bisphosphate <=> Glycerone phosphate + D-Glyceraldehyde 3-phosphate (R01068, EC 4.1.2.13). Catalysed by fructose-bisphosphate aldolase, class I: RN83_10430; fructose-bisphosphate aldolase, class II: RN83_10370.
* D-Glyceraldehyde 3-phosphate <=> Glycerone phosphate (R01015, EC 5.3.1.1). Catalysed by triosephosphate isomerase (TIM): RN83_04630.
* D-Fructose 1-phosphate <=> Glycerone phosphate + D-Glyceraldehyde (R02568, EC 4.1.2.13). Catalysed by fructose-bisphosphate aldolase, class I: RN83_10430; fructose-bisphosphate aldolase, class II: RN83_10370.
* D-Fructose => D-Fructose 1-phosphate. Protein N(pi)-phospho-L-histidine + D-Fructose <=> Protein histidine + D-Fructose 1-phosphate (R03232, EC 2.7.1.202). Catalysed by fructose PTS system EIIA component: RN83_11465; fructose PTS system EIIBC or EIIC component: RN83_01165.
* D-Sorbitol <=> D-Fructose. D-Sorbitol + NAD+ <=> D-Fructose + NADH + H+ (R00875, EC 1.1.1.14). Catalysed by L-iditol 2-dehydrogenase: RN83_00550, RN83_03630, RN83_04950.
* D-Sorbitol => Sorbitol 6-phosphate. Protein N(pi)-phospho-L-histidine + D-Sorbitol <=> Protein histidine + Sorbitol 6-phosphate (R05820, EC 2.7.1.198). Catalysed by glucitol/sorbitol PTS system EIIA component: RN83_02250, RN83_07895; glucitol/sorbitol PTS system EIIB component: RN83_07890; glucitol/sorbitol PTS system EIIC component: srlA (RN83_07885).
* L-Fuculose 1-phosphate => (S)-Lactaldehyde + Glycerone phosphate. L-Fuculose 1-phosphate <=> Glycerone phosphate + (S)-Lactaldehyde (R02262, EC 4.1.2.17). Catalysed by L-fuculose-phosphate aldolase: RN83_00255.
* D-Allose 6-phosphate <=> D-Allulose 6-phosphate (R09030, EC 5.3.1.6). Catalysed by ribose 5-phosphate isomerase B: RN83_00240, RN83_08390.
* D-Mannitol 1-phosphate <=> Mannitol. D-Mannitol 1-phosphate + H2O <=> Mannitol + Orthophosphate (R02167, EC 3.1.3.22). Catalysed by mannitol-1-/sugar-/sorbitol-6-phosphatase: RN83_00570.
* Mannitol => D-Mannitol 1-phosphate. Protein N(pi)-phospho-L-histidine + Mannitol <=> Protein histidine + D-Mannitol 1-phosphate (R02704, EC 2.7.1.197). Catalysed by mannitol PTS system EIICBA or EIICB component: RN83_04955.

The pathway described above: Fructose and mannose metabolism - Cutibacterium acnes KCOM 1861 (= ChDC B594)
KEGG pathway cacn00051
Class: Metabolism > Carbohydrate metabolism

## Modules complete in this genome
* GDP-Man biosynthesis, Fru-6P => GDP-Man (M01000)
